Folate Metabolism in an organism or community that the file does not name
Subsystem of ModelinRefCondition (bgoli/cbmpy-dev), a genome-scale metabolic model of an organism or community that the file does not name. It holds 12 reactions.
The model file names no subsystems; reactions are grouped by the subsystem or pathway that their identifiers have in BiGG, VMH, KEGG or MetaCyc, so a group may be only a fragment of its pathway.

1. 2-amino-4-hydroxy-6-hydroxymethyldihydropteridine diphosphokinase (HPPK)
   ATP + 2-Amino-4-hydroxy-6-hydroxymethyl-7,8-dihydropteridine => H+ + AMP + 2-Amino-4-hydroxy-6-hydroxymethyl-7,8-dihydropteridine diphosphate  (cytosol)

2. dihydropteroate synthase (FOLD3), EC 2.5.1.15
   2-Amino-4-hydroxy-6-hydroxymethyl-7,8-dihydropteridine diphosphate + 4-Aminobenzoate => Diphosphate + Dihydropteroate  (cytosol)

3. aminomethyltransferase (FOMETR)
   H+ + 5-Formyltetrahydrofolate <=> H2O + 5,10-Methenyltetrahydrofolate  (cytosol)

4. methenyltetrahydrofolate cyclohydrolase (MTHFC), EC 1.5.1.15, 3.5.4.9
   H2O + 5,10-Methenyltetrahydrofolate <=> H+ + 10-Formyltetrahydrofolate  (cytosol)

5. formyltetrahydrofolate deformylase (FTHFD), EC 3.5.1.10
   H2O + 10-Formyltetrahydrofolate => H+ + 5,6,7,8-Tetrahydrofolate + Formate  (cytosol)

6. formate-tetrahydrofolate ligase (FTHFLi), EC 6.3.4.3
   ATP + 5,6,7,8-Tetrahydrofolate + Formate => ADP + Phosphate + 10-Formyltetrahydrofolate  (cytosol)

7. Glycine Cleavage System (GLYCL), EC 1.4.4.2, 1.8.1.4, 2.1.2.10
   NAD+ + 5,6,7,8-Tetrahydrofolate + Glycine => NADH + CO2 + Ammonium + 5,10-Methylenetetrahydrofolate  (cytosol)

8. 5,10-methylenetetrahydrofolate reductase (NADH) (MTHFR2), EC 1.5.1.20
   2 H+ + NADH + 5,10-Methylenetetrahydrofolate => NAD+ + 5-Methyltetrahydrofolate  (cytosol)

9. methylenetetrahydrofolate dehydrogenase (NADP) (MTHFD), EC 1.5.1.5
   NADP+ + 5,10-Methylenetetrahydrofolate => NADPH + 5,10-Methenyltetrahydrofolate  (cytosol)

10. methylenetetrahydrofolate dehydrogenase (NAD) (MTHFD2i), EC 1.5.1.15
   NAD+ + 5,10-Methylenetetrahydrofolate => NADH + 5,10-Methenyltetrahydrofolate  (cytosol)

11. Tetrahydrofolate_L-glutamate gamma-ligase (ADP-forming) (THFGLUS), EC 6.3.2.17
   ATP + L-Glutamate + 5,6,7,8-Tetrahydrofolate <=> ADP + H+ + Phosphate + Tetrahydrofolyl-[Glu](2)  (cytosol)

12. Glycolaldehyde dehydrogenase (GCALDD), EC 1.2.1.21
   NAD+ + H2O + Glycolaldehyde => 2 H+ + NADH + Glycolate  (cytosol)